One subsystem of AGORA 1.03 Bifidobacterium animalis lactis Bi-07, a genome-scale metabolic model of Bifidobacterium animalis lactis Bi-07: 9 reactions and 7 genes.

reaction | equation | compartment | EC | gene rule | PMID
anthranilate synthase | chorismate + L-glutamine → anthranilate + L-glutamate(1-) + H+ + pyruvate | cytosol | 4.1.3.27 | 742729.5.peg.81 and 742729.5.peg.793 | -
anthranilate phosphoribosyltransferase | anthranilate + 5-Phospho-alpha-D-ribose 1-diphosphate → Diphosphate + N-(5-Phospho-D-ribosyl)anthranilate | cytosol | 2.4.2.18 | 742729.5.peg.1114 | -
phosphoribosylanthranilate isomerase | N-(5-Phospho-D-ribosyl)anthranilate ⇌ 1-(2-Carboxyphenylamino)-1-deoxy-D-ribulose 5-phosphate | cytosol | 5.3.1.24 | 742729.5.peg.1228 | -
indole-3-glycerol-phosphate synthase | 1-(2-Carboxyphenylamino)-1-deoxy-D-ribulose 5-phosphate + H+ → C-(3-Indolyl)-glycerol 3-phosphate + CO2 + H2O | cytosol | 4.1.1.48 | 742729.5.peg.797 | -
tryptophan synthase (indoleglycerol phosphate) | C-(3-Indolyl)-glycerol 3-phosphate + L-serine → Glyceraldehyde 3-phosphate + H2O + L-tryptophan | cytosol | 4.2.1.20 | 742729.5.peg.797 and 742729.3.peg.786 | -
tryptophan transaminase | 2-Oxoglutarate + L-tryptophan ⇌ L-glutamate(1-) + Indolepyruvate | cytosol | 2.6.1.27 | 742729.3.peg.1215 | -
tryptophan synthase (indoleglycerol phosphate) | C-(3-Indolyl)-glycerol 3-phosphate → Glyceraldehyde 3-phosphate + Indole | cytosol | 4.1.2.8, 4.2.1.20 | 742729.5.peg.797 and 742729.3.peg.786 | -
tryptophan synthase (indole) | Indole + L-serine → H2O + L-tryptophan | cytosol | 4.2.1.122, 4.2.1.20 | 742729.5.peg.797 and 742729.3.peg.786 | -
anthranilate synthase 2 | chorismate + Ammonium → anthranilate + H2O + H+ + pyruvate | cytosol | 4.1.3.27 | 742729.5.peg.81 and 742729.5.peg.793 | -

Subsystem: Tryptophan metabolism